A KEGG organism pathway
Organism: Listeria monocytogenes N53-1 (serotype 1/2a) (Prokaryotes > Bacteria > Bacilli > Listeria)
The steps and any description are KEGG's general ones. This genome's genes are matched to them by orthology.

Reaction sequence 1:
(1) Acetyl-[acyl-carrier protein] + Malonyl-[acyl-carrier protein] => Acetoacetyl-[acp]. Acetyl-[acyl-carrier protein] + Malonyl-[acyl-carrier protein] <=> Acetoacetyl-[acp] + CO2 + Acyl-carrier protein (R04355, EC 2.3.1.179). Catalysed by 3-oxoacyl-[acyl-carrier-protein] synthase II: BN419_2655.
(2) Acetoacetyl-[acp] => (3R)-3-Hydroxybutanoyl-[acyl-carrier protein]. (3R)-3-Hydroxybutanoyl-[acyl-carrier protein] + NADP+ <=> Acetoacetyl-[acp] + NADPH + H+ (R04533, EC 1.1.1.100). Catalysed by 3-oxoacyl-[acyl-carrier protein] reductase: BN419_1635, BN419_2171.
(3) (3R)-3-Hydroxybutanoyl-[acyl-carrier protein] => But-2-enoyl-[acyl-carrier protein]. (3R)-3-Hydroxybutanoyl-[acyl-carrier protein] <=> But-2-enoyl-[acyl-carrier protein] + H2O (R04428, EC 4.2.1.59). Catalysed by 3-hydroxyacyl-[acyl-carrier-protein] dehydratase: BN419_2997.
(4) But-2-enoyl-[acyl-carrier protein] => Butyryl-[acp]. Butyryl-[acp] + NAD+ <=> But-2-enoyl-[acyl-carrier protein] + NADH + H+ (R04429, EC 1.3.1.9). Catalysed by enoyl-[acyl-carrier protein] reductase I: BN419_1177; enoyl-[acyl-carrier protein] reductase II: BN419_0956. Alternatively: Butyryl-[acp] + NADP+ <=> But-2-enoyl-[acyl-carrier protein] + NADPH + H+ (R04430, EC 1.3.1.10, 1.3.1.104). Catalysed by enoyl-[acyl-carrier protein] reductase I: BN419_1177; enoyl-[acyl-carrier protein] reductase III: BN419_2025.
(5) Butyryl-[acp] + Malonyl-[acyl-carrier protein] => 3-Oxohexanoyl-[acp]. Butyryl-[acp] + Malonyl-[acyl-carrier protein] <=> 3-Oxohexanoyl-[acp] + CO2 + Acyl-carrier protein (R04952, EC 2.3.1.179). Catalysed by 3-oxoacyl-[acyl-carrier-protein] synthase II: BN419_2655.
(6) 3-Oxohexanoyl-[acp] => (3R)-3-Hydroxyhexanoyl-[acyl-carrier protein]. (3R)-3-Hydroxyhexanoyl-[acyl-carrier protein] + NADP+ <=> 3-Oxohexanoyl-[acp] + NADPH + H+ (R04953, EC 1.1.1.100). Catalysed by 3-oxoacyl-[acyl-carrier protein] reductase: BN419_1635, BN419_2171.
(7) (3R)-3-Hydroxyhexanoyl-[acyl-carrier protein] => trans-Hex-2-enoyl-[acp]. (3R)-3-Hydroxyhexanoyl-[acyl-carrier protein] <=> trans-Hex-2-enoyl-[acp] + H2O (R04954, EC 4.2.1.59). Catalysed by 3-hydroxyacyl-[acyl-carrier-protein] dehydratase: BN419_2997.
(8) trans-Hex-2-enoyl-[acp] => Hexanoyl-[acp]. Hexanoyl-[acp] + NAD+ <=> trans-Hex-2-enoyl-[acp] + NADH + H+ (R04955, EC 1.3.1.9). Catalysed by enoyl-[acyl-carrier protein] reductase I: BN419_1177; enoyl-[acyl-carrier protein] reductase II: BN419_0956. Alternatively: Hexanoyl-[acp] + NADP+ <=> trans-Hex-2-enoyl-[acp] + NADPH + H+ (R04956, EC 1.3.1.10, 1.3.1.104). Catalysed by enoyl-[acyl-carrier protein] reductase I: BN419_1177; enoyl-[acyl-carrier protein] reductase III: BN419_2025.
(9) Hexanoyl-[acp] + Malonyl-[acyl-carrier protein] => 3-Oxooctanoyl-[acp]. Hexanoyl-[acp] + Malonyl-[acyl-carrier protein] <=> 3-Oxooctanoyl-[acp] + CO2 + Acyl-carrier protein (R04957, EC 2.3.1.179). Catalysed by 3-oxoacyl-[acyl-carrier-protein] synthase II: BN419_2655.
(10) 3-Oxooctanoyl-[acp] => (3R)-3-Hydroxyoctanoyl-[acyl-carrier protein]. (3R)-3-Hydroxyoctanoyl-[acyl-carrier protein] + NADP+ <=> 3-Oxooctanoyl-[acp] + NADPH + H+ (R04536, EC 1.1.1.100). Catalysed by 3-oxoacyl-[acyl-carrier protein] reductase: BN419_1635, BN419_2171.
(11) (3R)-3-Hydroxyoctanoyl-[acyl-carrier protein] => trans-Oct-2-enoyl-[acp]. (3R)-3-Hydroxyoctanoyl-[acyl-carrier protein] <=> trans-Oct-2-enoyl-[acp] + H2O (R04537, EC 4.2.1.59). Catalysed by 3-hydroxyacyl-[acyl-carrier-protein] dehydratase: BN419_2997.
(12) trans-Oct-2-enoyl-[acp] => Octanoyl-[acp]. Octanoyl-[acp] + NAD+ <=> trans-Oct-2-enoyl-[acp] + NADH + H+ (R04958, EC 1.3.1.9). Catalysed by enoyl-[acyl-carrier protein] reductase I: BN419_1177; enoyl-[acyl-carrier protein] reductase II: BN419_0956. Alternatively: Octanoyl-[acp] + NADP+ <=> trans-Oct-2-enoyl-[acp] + NADPH + H+ (R04959, EC 1.3.1.10, 1.3.1.104). Catalysed by enoyl-[acyl-carrier protein] reductase I: BN419_1177; enoyl-[acyl-carrier protein] reductase III: BN419_2025.
(13) Octanoyl-[acp] + Malonyl-[acyl-carrier protein] => 3-Oxodecanoyl-[acp]. Octanoyl-[acp] + Malonyl-[acyl-carrier protein] <=> 3-Oxodecanoyl-[acp] + CO2 + Acyl-carrier protein (R04960, EC 2.3.1.179). Catalysed by 3-oxoacyl-[acyl-carrier-protein] synthase II: BN419_2655.
(14) 3-Oxodecanoyl-[acp] => (3R)-3-Hydroxydecanoyl-[acyl-carrier protein]. (3R)-3-Hydroxydecanoyl-[acyl-carrier protein] + NADP+ <=> 3-Oxodecanoyl-[acp] + NADPH (R04534, EC 1.1.1.100). Catalysed by 3-oxoacyl-[acyl-carrier protein] reductase: BN419_1635, BN419_2171.
(15) (3R)-3-Hydroxydecanoyl-[acyl-carrier protein] => trans-Dec-2-enoyl-[acp]. (3R)-3-Hydroxydecanoyl-[acyl-carrier protein] <=> trans-Dec-2-enoyl-[acp] + H2O (R04535, EC 4.2.1.59). Catalysed by 3-hydroxyacyl-[acyl-carrier-protein] dehydratase: BN419_2997.
(16) trans-Dec-2-enoyl-[acp] => Decanoyl-[acp]. Decanoyl-[acp] + NAD+ <=> trans-Dec-2-enoyl-[acp] + NADH + H+ (R04961, EC 1.3.1.9). Catalysed by enoyl-[acyl-carrier protein] reductase I: BN419_1177; enoyl-[acyl-carrier protein] reductase II: BN419_0956. Alternatively: Decanoyl-[acp] + NADP+ <=> trans-Dec-2-enoyl-[acp] + NADPH + H+ (R04962, EC 1.3.1.10, 1.3.1.104). Catalysed by enoyl-[acyl-carrier protein] reductase I: BN419_1177; enoyl-[acyl-carrier protein] reductase III: BN419_2025.
(17) Decanoyl-[acp] + Malonyl-[acyl-carrier protein] => 3-Oxododecanoyl-[acp]. Decanoyl-[acp] + Malonyl-[acyl-carrier protein] <=> 3-Oxododecanoyl-[acp] + CO2 + Acyl-carrier protein (R04963, EC 2.3.1.179). Catalysed by 3-oxoacyl-[acyl-carrier-protein] synthase II: BN419_2655.
(18) 3-Oxododecanoyl-[acp] => (3R)-3-Hydroxydodecanoyl-[acyl-carrier protein]. (3R)-3-Hydroxydodecanoyl-[acyl-carrier protein] + NADP+ <=> 3-Oxododecanoyl-[acp] + NADPH + H+ (R04964, EC 1.1.1.100). Catalysed by 3-oxoacyl-[acyl-carrier protein] reductase: BN419_1635, BN419_2171.
(19) (3R)-3-Hydroxydodecanoyl-[acyl-carrier protein] => trans-Dodec-2-enoyl-[acp]. (3R)-3-Hydroxydodecanoyl-[acyl-carrier protein] <=> trans-Dodec-2-enoyl-[acp] + H2O (R04965, EC 4.2.1.59). Catalysed by 3-hydroxyacyl-[acyl-carrier-protein] dehydratase: BN419_2997.
(20) trans-Dodec-2-enoyl-[acp] => Dodecanoyl-[acyl-carrier protein]. Dodecanoyl-[acyl-carrier protein] + NAD+ <=> trans-Dodec-2-enoyl-[acp] + NADH + H+ (R04724, EC 1.3.1.9). Catalysed by enoyl-[acyl-carrier protein] reductase I: BN419_1177; enoyl-[acyl-carrier protein] reductase II: BN419_0956. Alternatively: Dodecanoyl-[acyl-carrier protein] + NADP+ <=> trans-Dodec-2-enoyl-[acp] + NADPH + H+ (R04725, EC 1.3.1.10, 1.3.1.104). Catalysed by enoyl-[acyl-carrier protein] reductase I: BN419_1177; enoyl-[acyl-carrier protein] reductase III: BN419_2025.
(21) Dodecanoyl-[acyl-carrier protein] + Malonyl-[acyl-carrier protein] => 3-Oxotetradecanoyl-[acp]. Dodecanoyl-[acyl-carrier protein] + Malonyl-[acyl-carrier protein] <=> 3-Oxotetradecanoyl-[acp] + CO2 + Acyl-carrier protein (R04726, EC 2.3.1.179). Catalysed by 3-oxoacyl-[acyl-carrier-protein] synthase II: BN419_2655.
(22) 3-Oxotetradecanoyl-[acp] => (3R)-3-Hydroxytetradecanoyl-[acyl-carrier protein]. (3R)-3-Hydroxytetradecanoyl-[acyl-carrier protein] + NADP+ <=> 3-Oxotetradecanoyl-[acp] + NADPH + H+ (R04566, EC 1.1.1.100). Catalysed by 3-oxoacyl-[acyl-carrier protein] reductase: BN419_1635, BN419_2171.
(23) (3R)-3-Hydroxytetradecanoyl-[acyl-carrier protein] => trans-Tetradec-2-enoyl-[acp]. (3R)-3-Hydroxytetradecanoyl-[acyl-carrier protein] <=> trans-Tetradec-2-enoyl-[acp] + H2O (R04568, EC 4.2.1.59). Catalysed by 3-hydroxyacyl-[acyl-carrier-protein] dehydratase: BN419_2997.
(24) trans-Tetradec-2-enoyl-[acp] => Tetradecanoyl-[acp]. Tetradecanoyl-[acp] + NAD+ <=> trans-Tetradec-2-enoyl-[acp] + NADH + H+ (R04966, EC 1.3.1.9). Catalysed by enoyl-[acyl-carrier protein] reductase I: BN419_1177; enoyl-[acyl-carrier protein] reductase II: BN419_0956. Alternatively: Tetradecanoyl-[acp] + NADP+ <=> trans-Tetradec-2-enoyl-[acp] + NADPH + H+ (R04967, EC 1.3.1.10, 1.3.1.104). Catalysed by enoyl-[acyl-carrier protein] reductase I: BN419_1177; enoyl-[acyl-carrier protein] reductase III: BN419_2025.
(25) Tetradecanoyl-[acp] + Malonyl-[acyl-carrier protein] => 3-Oxohexadecanoyl-[acp]. Tetradecanoyl-[acp] + Malonyl-[acyl-carrier protein] <=> 3-Oxohexadecanoyl-[acp] + CO2 + Acyl-carrier protein (R04968, EC 2.3.1.179). Catalysed by 3-oxoacyl-[acyl-carrier-protein] synthase II: BN419_2655.
(26) 3-Oxohexadecanoyl-[acp] => (3R)-3-Hydroxypalmitoyl-[acyl-carrier protein]. (3R)-3-Hydroxypalmitoyl-[acyl-carrier protein] + NADP+ <=> 3-Oxohexadecanoyl-[acp] + NADPH + H+ (R04543, EC 1.1.1.100). Catalysed by 3-oxoacyl-[acyl-carrier protein] reductase: BN419_1635, BN419_2171.
(27) (3R)-3-Hydroxypalmitoyl-[acyl-carrier protein] => trans-Hexadec-2-enoyl-[acp]. (3R)-3-Hydroxypalmitoyl-[acyl-carrier protein] <=> trans-Hexadec-2-enoyl-[acp] + H2O (R04544, EC 4.2.1.59). Catalysed by 3-hydroxyacyl-[acyl-carrier-protein] dehydratase: BN419_2997.
(28) trans-Hexadec-2-enoyl-[acp] => Hexadecanoyl-[acp]. Hexadecanoyl-[acp] + NAD+ <=> trans-Hexadec-2-enoyl-[acp] + NADH + H+ (R04969, EC 1.3.1.9). Catalysed by enoyl-[acyl-carrier protein] reductase I: BN419_1177; enoyl-[acyl-carrier protein] reductase II: BN419_0956. Alternatively: Hexadecanoyl-[acp] + NADP+ <=> trans-Hexadec-2-enoyl-[acp] + NADPH + H+ (R04970, EC 1.3.1.10, 1.3.1.104). Catalysed by enoyl-[acyl-carrier protein] reductase I: BN419_1177; enoyl-[acyl-carrier protein] reductase III: BN419_2025.

Reaction sequence 2 (genes listed for only part of it):
(1) Acetyl-CoA => Malonyl-CoA. ATP + Acetyl-CoA + HCO3- <=> ADP + Orthophosphate + Malonyl-CoA (R00742, EC 6.4.1.2). Catalysed by acetyl-CoA carboxylase, biotin carboxylase subunit: BN419_1590; acetyl-CoA carboxylase carboxyl transferase subunit alpha: BN419_1839; acetyl-CoA carboxylase carboxyl transferase subunit beta: BN419_1841; acetyl-CoA carboxylase biotin carboxyl carrier protein: BN419_1589.
(2) Malonyl-CoA => Malonyl-[acyl-carrier protein]. Reaction R01626. No gene is listed for this step.
(3) From the substrate of step 1: Acetyl-CoA => Acetyl-[acyl-carrier protein]. Reaction R01624. No gene is listed for this step.
(4) Acetyl-[acyl-carrier protein] + Malonyl-[acyl-carrier protein] => Acetoacetyl-[acp]. Reaction R04355 (BN419_2655), as in step 1 of reaction sequence 1.
Alternative to steps 3-4: Acetyl-CoA + Malonyl-[acyl-carrier protein] => Acetoacetyl-[acp]. Acetyl-CoA + Malonyl-[acyl-carrier protein] <=> Acetoacetyl-[acp] + CoA + CO2 (R10707, EC 2.3.1.180). Catalysed by 3-oxoacyl-[acyl-carrier-protein] synthase III: BN419_2656.

Further reactions:
3-Oxohexanoyl-CoA <=> Butanoyl-CoA + Acetyl-CoA. Acetyl-CoA + Butanoyl-CoA <=> CoA + 3-Oxohexanoyl-CoA (R01177, EC 2.3.1.9). Catalysed by acetyl-CoA C-acetyltransferase: BN419_1656.
Acetoacetyl-CoA <=> Acetyl-CoA. 2 Acetyl-CoA <=> CoA + Acetoacetyl-CoA (R00238, EC 2.3.1.9). Catalysed by acetyl-CoA C-acetyltransferase: BN419_1656.
Hexadecanoyl-[acp] => 3-Oxostearoyl-[acp]. Hexadecanoyl-[acp] + Malonyl-[acyl-carrier protein] <=> 3-Oxostearoyl-[acp] + Acyl-carrier protein + CO2 (R07762, EC 2.3.1.179). Catalysed by 3-oxoacyl-[acyl-carrier-protein] synthase II: BN419_2655.
3-Oxostearoyl-[acp] => (3R)-3-Hydroxyoctadecanoyl-[acyl-carrier protein]. 3-Oxostearoyl-[acp] + NADPH + H+ <=> (3R)-3-Hydroxyoctadecanoyl-[acyl-carrier protein] + NADP+ (R07763, EC 1.1.1.100). Catalysed by 3-oxoacyl-[acyl-carrier protein] reductase: BN419_1635, BN419_2171.
(3R)-3-Hydroxyoctadecanoyl-[acyl-carrier protein] => (2E)-Octadecenoyl-[acp]. (3R)-3-Hydroxyoctadecanoyl-[acyl-carrier protein] <=> (2E)-Octadecenoyl-[acp] + H2O (R07764, EC 2.3.1.-, 4.2.1.-). Catalysed by 3-hydroxyacyl-[acyl-carrier-protein] dehydratase: BN419_2997.
(2E)-Octadecenoyl-[acp] => Octadecanoyl-[acyl-carrier protein]. (2E)-Octadecenoyl-[acp] + NADH + H+ <=> Octadecanoyl-[acyl-carrier protein] + NAD+ (R07765, EC 1.3.1.9). Catalysed by enoyl-[acyl-carrier protein] reductase I: BN419_1177; enoyl-[acyl-carrier protein] reductase II: BN419_0956.

The pathway described above: Fatty acid metabolism - Listeria monocytogenes N53-1 (serotype 1/2a)
KEGG pathway lmob01212
Class: Pathway map

Modules complete in this genome:
Fatty acid biosynthesis, elongation (M00083)
